A KEGG organism pathway
Organism: Aeromonas veronii TH0426 (Prokaryotes > Bacteria > other Gammaproteobacteria > Aeromonas)
Genes are placed on KEGG's reference pathway by orthology. The organism may not use every step.

Reaction sequence 1 (genes listed for only part of it):
1) GTP => Formamidopyrimidine nucleoside triphosphate. GTP + H2O <=> Formamidopyrimidine nucleoside triphosphate (R00428, EC 3.5.4.16). Catalysed by GTP cyclohydrolase IA: folE (AMS64_13390).
2) Formamidopyrimidine nucleoside triphosphate => 2,5-Diaminopyrimidine nucleoside triphosphate. Formamidopyrimidine nucleoside triphosphate + H2O <=> 2,5-Diaminopyrimidine nucleoside triphosphate + Formate (R05046, EC 3.5.4.16). Catalysed by GTP cyclohydrolase IA: folE.
3) 2,5-Diaminopyrimidine nucleoside triphosphate <=> 2,5-Diamino-6-(5'-triphosphoryl-3',4'-trihydroxy-2'-oxopentyl)-amino-4-oxopyrimidine (R05048, EC 3.5.4.16). Catalysed by GTP cyclohydrolase IA: folE.
4) 2,5-Diamino-6-(5'-triphosphoryl-3',4'-trihydroxy-2'-oxopentyl)-amino-4-oxopyrimidine => 7,8-Dihydroneopterin 3'-triphosphate. 7,8-Dihydroneopterin 3'-triphosphate + H2O <=> 2,5-Diamino-6-(5'-triphosphoryl-3',4'-trihydroxy-2'-oxopentyl)-amino-4-oxopyrimidine (R04639, EC 3.5.4.16). Catalysed by GTP cyclohydrolase IA: folE.
5) 7,8-Dihydroneopterin 3'-triphosphate => Dihydroneopterin phosphate. 7,8-Dihydroneopterin 3'-triphosphate + H2O <=> Dihydroneopterin phosphate + Diphosphate (R04638, EC 3.6.1.67). Catalysed by dihydroneopterin triphosphate diphosphatase: AMS64_08325.
6) Dihydroneopterin phosphate => 7,8-Dihydroneopterin. Reaction R04621. No gene is listed for this step.
- Alternative to steps 5-6: 7,8-Dihydroneopterin 3'-triphosphate => 7,8-Dihydroneopterin. 7,8-Dihydroneopterin 3'-triphosphate + 3 H2O <=> 7,8-Dihydroneopterin + 3 Orthophosphate (R04620, EC 3.1.3.1). Catalysed by alkaline phosphatase: AMS64_15315, AMS64_15320.
7) 7,8-Dihydroneopterin => 6-(Hydroxymethyl)-7,8-dihydropterin. 7,8-Dihydroneopterin <=> Glycolaldehyde + 6-(Hydroxymethyl)-7,8-dihydropterin (R03504, EC 4.1.2.25). Catalysed by 7,8-dihydroneopterin aldolase/epimerase/oxygenase: AMS64_03430.
8) 6-(Hydroxymethyl)-7,8-dihydropterin => 6-Hydroxymethyl-7,8-dihydropterin diphosphate. ATP + 6-(Hydroxymethyl)-7,8-dihydropterin <=> AMP + 6-Hydroxymethyl-7,8-dihydropterin diphosphate (R03503, EC 2.7.6.3). Catalysed by 2-amino-4-hydroxy-6-hydroxymethyldihydropteridine diphosphokinase: AMS64_04825, AMS64_03425, AMS64_21915.
9) From the product of step 7: 6-(Hydroxymethyl)-7,8-dihydropterin => Dihydropteroate. 6-(Hydroxymethyl)-7,8-dihydropterin + 4-Aminobenzoate <=> Dihydropteroate + H2O (R03066, EC 2.5.1.15). Catalysed by dihydropteroate synthase: folP (AMS64_18810).
10) From the product of step 8: 6-Hydroxymethyl-7,8-dihydropterin diphosphate => Dihydropteroate. 6-Hydroxymethyl-7,8-dihydropterin diphosphate + 4-Aminobenzoate <=> Diphosphate + Dihydropteroate (R03067, EC 2.5.1.15). Catalysed by dihydropteroate synthase: folP.
11) Dihydropteroate => Dihydrofolate. ATP + Dihydropteroate + L-Glutamate <=> ADP + Orthophosphate + Dihydrofolate (R02237, EC 6.3.2.12, 6.3.2.17). Catalysed by dihydrofolate synthase / folylpolyglutamate synthase: AMS64_11515.
12) Dihydrofolate <=> Tetrahydrofolate. Tetrahydrofolate + NAD+ <=> Dihydrofolate + NADH + H+ (R00936, EC 1.5.1.3). Catalysed by dihydrofolate reductase: AMS64_06065; dihydromonapterin reductase / dihydrofolate reductase: AMS64_21920. Alternatively: Tetrahydrofolate + NADP+ <=> Dihydrofolate + NADPH + H+ (R00939, EC 1.5.1.3). Catalysed by dihydrofolate reductase: AMS64_06065; dihydromonapterin reductase / dihydrofolate reductase: AMS64_21920.

Reaction sequence 2:
1) GTP => (8S)-3',8-Cyclo-7,8-dihydroguanosine 5'-triphosphate. GTP + S-Adenosyl-L-methionine + Reduced acceptor <=> (8S)-3',8-Cyclo-7,8-dihydroguanosine 5'-triphosphate + 5'-Deoxyadenosine + L-Methionine + Acceptor (R09394, EC 4.1.99.22). Catalysed by GTP 3',8-cyclase: moaA (AMS64_13510).
2) (8S)-3',8-Cyclo-7,8-dihydroguanosine 5'-triphosphate => Precursor Z. (8S)-3',8-Cyclo-7,8-dihydroguanosine 5'-triphosphate + H2O <=> Precursor Z + Diphosphate (R11372, EC 4.6.1.17). Catalysed by cyclic pyranopterin monophosphate synthase: moaC (AMS64_13465).
3) Precursor Z => Molybdopterin. Precursor Z + 2 Thiocarboxy-[sulfur-carrier protein] <=> Molybdopterin + 2 Sulfur-carrier protein (R09395, EC 2.8.1.12). Catalysed by molybdopterin synthase catalytic subunit: AMS64_13455.
4) Molybdopterin => Adenylated molybdopterin. ATP + Molybdopterin <=> Diphosphate + Adenylated molybdopterin (R09726, EC 2.7.7.75). Catalysed by molybdopterin adenylyltransferase: AMS64_13470; molybdopterin adenylyltransferase: AMS64_06045.
5) Adenylated molybdopterin => Molybdoenzyme molybdenum cofactor. Adenylated molybdopterin + Molybdate <=> Molybdoenzyme molybdenum cofactor + AMP + H2O (R09735, EC 2.10.1.1). Catalysed by molybdopterin molybdotransferase: AMS64_13395, AMS64_07105.

Reaction sequence 3 (genes listed for only part of it):
1) GTP => Formamidopyrimidine nucleoside triphosphate. Reaction R00428 (folE), as in step 1 of reaction sequence 1.
2) Formamidopyrimidine nucleoside triphosphate => 2,5-Diaminopyrimidine nucleoside triphosphate. Reaction R05046 (folE), as in step 2 of reaction sequence 1.
3) 2,5-Diaminopyrimidine nucleoside triphosphate => 2,5-Diamino-6-(5'-triphosphoryl-3',4'-trihydroxy-2'-oxopentyl)-amino-4-oxopyrimidine. Reaction R05048 (folE), as in step 3 of reaction sequence 1.
4) 2,5-Diamino-6-(5'-triphosphoryl-3',4'-trihydroxy-2'-oxopentyl)-amino-4-oxopyrimidine => 7,8-Dihydroneopterin 3'-triphosphate. Reaction R04639 (folE), as in step 4 of reaction sequence 1.
5) 7,8-Dihydroneopterin 3'-triphosphate => 6-Carboxy-5,6,7,8-tetrahydropterin. Reaction R09959. No gene is listed for this step.
6) 6-Carboxy-5,6,7,8-tetrahydropterin => 7-Carboxy-7-carbaguanine. 6-Carboxy-5,6,7,8-tetrahydropterin <=> 7-Carboxy-7-carbaguanine + Ammonia (R10002, EC 4.3.99.3). Catalysed by 7-carboxy-7-deazaguanine synthase: AMS64_14255.
7) 7-Carboxy-7-carbaguanine => 7-Cyano-7-carbaguanine. 2 ATP + Ammonia + 7-Carboxy-7-carbaguanine <=> 2 AMP + 2 Diphosphate + 7-Cyano-7-carbaguanine (R09978, EC 6.3.4.20). Catalysed by 7-cyano-7-deazaguanine synthase: AMS64_14260.
8) 7-Cyano-7-carbaguanine => 7-Aminomethyl-7-carbaguanine. 7-Aminomethyl-7-carbaguanine + 2 NADP+ <=> 7-Cyano-7-carbaguanine + 2 NADPH + 2 H+ (R07605, EC 1.7.1.13). Catalysed by 7-cyano-7-deazaguanine reductase: queF (AMS64_18125).

Further reactions:
- GTP => 2,5-Diamino-6-(5-phospho-D-ribosylamino)pyrimidin-4(3H)-one. GTP + 4 H2O <=> Formate + 2,5-Diamino-6-(5-phospho-D-ribosylamino)pyrimidin-4(3H)-one + 2 Orthophosphate (R00425, EC 3.5.4.25). Catalysed by GTP cyclohydrolase II: AMS64_14305; 3,4-dihydroxy 2-butanone 4-phosphate synthase / GTP cyclohydrolase II: AMS64_18910.
- 7,8-Dihydroneopterin => 7,8-Dihydroxanthopterin. 7,8-Dihydroneopterin + Oxygen <=> 7,8-Dihydroxanthopterin + Formate + Glycolaldehyde (R11037, EC 1.13.11.81). Catalysed by 7,8-dihydroneopterin aldolase/epimerase/oxygenase: AMS64_03430.
- 7,8-Dihydroneopterin <=> 7,8-Dihydromonapterin (R11073, EC 5.1.99.8). Catalysed by 7,8-dihydroneopterin aldolase/epimerase/oxygenase: AMS64_03430.
- 7,8-Dihydromonapterin => 5,6,7,8-Tetrahydromonapterin. 5,6,7,8-Tetrahydromonapterin + NADP+ <=> 7,8-Dihydromonapterin + NADPH + H+ (R11019, EC 1.5.1.50). Catalysed by dihydromonapterin reductase / dihydrofolate reductase: AMS64_21920.
- Dihydrofolate <=> Folate. Dihydrofolate + NAD+ <=> Folate + NADH + H+ (R02235, EC 1.5.1.3). Catalysed by dihydrofolate reductase: AMS64_06065.
- Folate => Tetrahydrofolate. Tetrahydrofolate + 2 NAD+ <=> Folate + 2 NADH + 2 H+ (R00937, EC 1.5.1.3). Catalysed by dihydrofolate reductase: AMS64_06065.
- Tetrahydrofolate <=> THF-L-glutamate. ATP + Tetrahydrofolate + L-Glutamate <=> ADP + Orthophosphate + THF-L-glutamate (R00942, EC 6.3.2.17). Catalysed by dihydrofolate synthase / folylpolyglutamate synthase: AMS64_11515.
- Folate => Tetrahydrofolate. Tetrahydrofolate + 2 NADP+ <=> Folate + 2 NADPH + 2 H+ (R00940, EC 1.5.1.3). Catalysed by dihydrofolate reductase: AMS64_06065.
- Dihydrofolate <=> Folate. Dihydrofolate + NADP+ <=> Folate + NADPH + H+ (R02236, EC 1.5.1.3). Catalysed by dihydrofolate reductase: AMS64_06065.
- Tetrahydrobiopterin => 4a-Hydroxytetrahydrobiopterin. L-Phenylalanine + Tetrahydrobiopterin + Oxygen <=> L-Tyrosine + 4a-Hydroxytetrahydrobiopterin (R07211, EC 1.14.16.1). Catalysed by phenylalanine-4-hydroxylase: phhA (AMS64_08000).
- 4a-Hydroxytetrahydrobiopterin => Dihydrobiopterin. 4a-Hydroxytetrahydrobiopterin <=> Dihydrobiopterin + H2O (R04734, EC 4.2.1.96). Catalysed by 4a-hydroxytetrahydrobiopterin dehydratase: AMS64_08005.
- 7,8-Dihydrobiopterin => Tetrahydrobiopterin. Tetrahydrobiopterin + NADP+ <=> 7,8-Dihydrobiopterin + NADPH + H+ (R11765, EC 1.5.1.3). Catalysed by dihydrofolate reductase: AMS64_06065.
- Molybdoenzyme molybdenum cofactor => Guanylyl molybdenum cofactor. Molybdoenzyme molybdenum cofactor + GTP <=> Guanylyl molybdenum cofactor + Diphosphate (R11581, EC 2.7.7.77). Catalysed by molybdenum cofactor guanylyltransferase: AMS64_07110.
- Molybdoenzyme molybdenum cofactor => Cytidylyl molybdenum cofactor. Molybdoenzyme molybdenum cofactor + CTP <=> Cytidylyl molybdenum cofactor + Diphosphate (R11582, EC 2.7.7.76). Catalysed by molybdenum cofactor cytidylyltransferase: AMS64_08980.
- Chorismate => 4-Amino-4-deoxychorismate. Chorismate + L-Glutamine <=> 4-Amino-4-deoxychorismate + L-Glutamate (R01716, EC 2.6.1.85). Catalysed by para-aminobenzoate synthetase component II: AMS64_06635; para-aminobenzoate synthetase component I: pabB (AMS64_09955).
- 4-Amino-4-deoxychorismate => 4-Aminobenzoate. 4-Amino-4-deoxychorismate <=> 4-Aminobenzoate + Pyruvate (R05553, EC 4.1.3.38). Catalysed by 4-amino-4-deoxychorismate lyase: AMS64_09795.
- THF-polyglutamate <=> THF-polyglutamate. ATP + THF-polyglutamate(n) + L-Glutamate <=> ADP + Orthophosphate + THF-polyglutamate(n+1) (R04241, EC 6.3.2.17). Catalysed by dihydrofolate synthase / folylpolyglutamate synthase: AMS64_11515.

The pathway described above: Folate biosynthesis - Aeromonas veronii TH0426
KEGG pathway avo00790
Class: Metabolism > Metabolism of cofactors and vitamins

Modules complete in this genome:
- Tetrahydrofolate biosynthesis, GTP => THF (M00126)
- Molybdenum cofactor biosynthesis, GTP => molybdenum cofactor (M00880)
